One subsystem of Arnold2014_fum2_Cold_Loopless (HAHerrmann/FluxSamplingCol0Fum2), a genome-scale metabolic model of Arabidopsis thaliana: 11 reactions and 29 genes.

reaction | equation | compartment | EC | gene rule | PMID
RuBisCO | O2, oxygen + Ribulose 1,5-bisphosphate → 2 H+, proton + 2-Phosphoglycolate + 3-Phosphoglycerate | chloroplast | 4.1.1.39 | 8*(rbcL) and 8*(RBCS1B or RBCS2B or RBCS1A or RBCS3B) | - Closed in the default model.
PGCA phosphorylase | 2-Phosphoglycolate + H2O, water → Glycolate + Orthophosphate | chloroplast | 3.1.3.18 | PGLP1 or AT5G36790 or PGLP2 | - Closed in the default model.
Catalase | 2 Hydrogen peroxide → 2 H2O, water + O2, oxygen | peroxisome | 1.11.1.6 | 4*(CAT3 or CAT1 or CAT2) | - Closed in the default model.
GCA oxidase | O2, oxygen + Glycolate → Glyoxylate + Hydrogen peroxide | peroxisome | 1.1.3.15 | GOX1 or GOX2 or HAOX2 or GOX3 | - Closed in the default model.
Mal dehydrogenase | Malate + Nicotinamide adenine dinucleotide → Nicotinamide adenine dinucleotide - reduced + Oxaloacetate + H+, proton | peroxisome | 1.1.1.37 | PMDH1 or PMDH2 | - Closed in the default model.
GCEA dehydrogenase | Hydroxypyruvate + H+, proton + Nicotinamide adenine dinucleotide - reduced → Nicotinamide adenine dinucleotide + Glycerate | peroxisome | 1.1.1.29 | HPR | - Closed in the default model.
GCEA kinase | Glycerate + Adenosine triphosphate → H+, proton + 3-Phosphoglycerate + Adenosine diphosphate | chloroplast | 2.7.1.31 | AT1G80380 | - Closed in the default model.
Gly dehydrogenase | Lipoylprotein + Glycine + H+, proton → CO2, carbon dioxide + Aminomethyldihydrolipoylprotein | mitochondrion | 1.4.4.2 | 2*(GLDP1 or GLDP2) | -
Aminomethyltransferase | 5,6,7,8-Tetrahydrofolate + Aminomethyldihydrolipoylprotein → Dihydrolipolprotein + 5,10-Methylenetetrahydrofolate + Ammonia | mitochondrion | 2.1.2.10 | AT1G11860 | -
DHL dehydrogenase | Dihydrolipolprotein + Nicotinamide adenine dinucleotide → H+, proton + Nicotinamide adenine dinucleotide - reduced + Lipoylprotein | mitochondrion | 1.8.1.4 | 2*(mtLPD1 or mtLPD2) | -
Gly hydroxymethyltransferase | H2O, water + 5,10-Methylenetetrahydrofolate + Glycine ⇌ Serine + 5,6,7,8-Tetrahydrofolate | mitochondrion | 2.1.2.1 | 4*(SHM1 or SHM2) | -

Genes: 8*, rbcL, RBCS1B, RBCS2B, RBCS1A, RBCS3B, PGLP1, AT5G36790, PGLP2, GOX1, GOX2, HAOX2, GOX3, 4*, CAT3, CAT1, CAT2, 2*, GLDP1, GLDP2, AT1G11860, mtLPD1, mtLPD2, SHM1, SHM2, HPR, PMDH1, PMDH2, AT1G80380

Subsystem: photorespiration